A KEGG organism pathway
Organism: Enterococcus faecalis DENG1 (Prokaryotes > Bacteria > Bacilli > Enterococcus)
The steps and any description are KEGG's general ones. This genome's genes are matched to them by orthology.

Reactions:
- Chloroacetaldehyde => Chloroacetic acid. Chloroacetaldehyde + NAD+ + H2O <=> Chloroacetic acid + NADH + H+ (R05286, EC 1.2.1.3). Catalysed by aldehyde dehydrogenase (NAD+): DENG_00232.
- Chloroacetic acid => Glycolate. Chloroacetic acid + H2O <=> Glycolate + Hydrochloric acid (R05287, EC 3.8.1.2). Catalysed by 2-haloacid dehalogenase: DENG_00867.
- trans-3-Chloro-2-propene-1-ol => trans-3-Chloroallyl aldehyde. trans-3-Chloro-2-propene-1-ol + NAD+ <=> trans-3-Chloroallyl aldehyde + NADH + H+ (R05233, EC 1.1.1.1). Catalysed by acetaldehyde dehydrogenase / alcohol dehydrogenase: adhE (DENG_00950).
- trans-3-Chloroallyl aldehyde => trans-3-Chloroacrylic acid. trans-3-Chloroallyl aldehyde + H2O <=> trans-3-Chloroacrylic acid + 2 H+ (R05237, EC 1.2.1.3). Catalysed by aldehyde dehydrogenase (NAD+): DENG_00232.
- cis-3-Chloro-2-propene-1-ol => cis-3-Chloroallyl aldehyde. cis-3-Chloro-2-propene-1-ol + NAD+ <=> cis-3-Chloroallyl aldehyde + NADH + H+ (R05234, EC 1.1.1.1). Catalysed by acetaldehyde dehydrogenase / alcohol dehydrogenase: adhE.
- cis-3-Chloroallyl aldehyde => cis-3-Chloroacrylic acid. cis-3-Chloroallyl aldehyde + H2O <=> cis-3-Chloroacrylic acid + 2 H+ (R05238, EC 1.2.1.3). Catalysed by aldehyde dehydrogenase (NAD+): DENG_00232.

This pathway is Chloroalkane and chloroalkene degradation - Enterococcus faecalis DENG1.
KEGG pathway efn00625
Class: Metabolism > Xenobiotics biodegradation and metabolism
